Pathway: Degradation of aromatic compounds - Pseudomonas fluorescens UK4
KEGG pathway pfn01220
Organism: Pseudomonas fluorescens UK4 (Prokaryotes > Bacteria > other Gammaproteobacteria > Pseudomonas)
Derived from the reference map by orthology, which does not show that the pathway is active here.
Class: Pathway map

[Benzoate degradation, benzoate => catechol / methylbenzoate => methylcatechol (module M00551, complete in this genome)]
Step 1: Benzoate => (1R,6S)-1,6-Dihydroxycyclohexa-2,4-diene-1-carboxylate. Benzoate + NADH + H+ + Oxygen <=> (1R,6S)-1,6-Dihydroxycyclohexa-2,4-diene-1-carboxylate + NAD+ (R05621, EC 1.14.12.10). Catalysed by benzoate/toluate 1,2-dioxygenase subunit alpha: HZ99_02905; benzoate/toluate 1,2-dioxygenase subunit beta: HZ99_02910; benzoate/toluate 1,2-dioxygenase reductase component: HZ99_02915.
Step 2: (1R,6S)-1,6-Dihydroxycyclohexa-2,4-diene-1-carboxylate => Catechol. (1R,6S)-1,6-Dihydroxycyclohexa-2,4-diene-1-carboxylate + NAD+ <=> Catechol + NADH + CO2 + H+ (R00813, EC 1.3.1.25). Catalysed by dihydroxycyclohexadiene carboxylate dehydrogenase: benD (HZ99_02920).
Step 3: New starting compound: Toluate => cis-1,2-Dihydroxy-4-methylcyclohexa-3,5-diene-1-carboxylate. Toluate + Oxygen + NADH + H+ <=> cis-1,2-Dihydroxy-4-methylcyclohexa-3,5-diene-1-carboxylate + NAD+ (R05290, EC 1.14.12.-). Catalysed by benzoate/toluate 1,2-dioxygenase subunit alpha: HZ99_02905; benzoate/toluate 1,2-dioxygenase subunit beta: HZ99_02910; benzoate/toluate 1,2-dioxygenase reductase component: HZ99_02915.
Step 4: cis-1,2-Dihydroxy-4-methylcyclohexa-3,5-diene-1-carboxylate => 4-Methylcatechol. cis-1,2-Dihydroxy-4-methylcyclohexa-3,5-diene-1-carboxylate + NAD+ <=> 4-Methylcatechol + CO2 + NADH + H+ (R05292, EC 1.3.1.67). Catalysed by dihydroxycyclohexadiene carboxylate dehydrogenase: benD.
Step 5: New starting compound: o-Toluate => 1,2-Dihydroxy-6-methylcyclohexa-3,5-dienecarboxylate. o-Toluate + Oxygen + NADH + H+ <=> 1,2-Dihydroxy-6-methylcyclohexa-3,5-dienecarboxylate + NAD+ (R05428, EC 1.14.12.-). Catalysed by benzoate/toluate 1,2-dioxygenase subunit alpha: HZ99_02905; benzoate/toluate 1,2-dioxygenase subunit beta: HZ99_02910; benzoate/toluate 1,2-dioxygenase reductase component: HZ99_02915.
Step 6: 1,2-Dihydroxy-6-methylcyclohexa-3,5-dienecarboxylate => 2,3-Dihydroxytoluene. 1,2-Dihydroxy-6-methylcyclohexa-3,5-dienecarboxylate + NAD+ <=> 2,3-Dihydroxytoluene + NADH + CO2 + H+ (R05314, EC 1.3.1.68). Catalysed by dihydroxycyclohexadiene carboxylate dehydrogenase: benD.
Step 7: New starting compound: m-Methylbenzoate => 1,6-Dihydroxy-5-methylcyclohexa-2,4-dienecarboxylate. m-Methylbenzoate + NADH + Oxygen + H+ <=> 1,6-Dihydroxy-5-methylcyclohexa-2,4-dienecarboxylate + NAD+ (R05665, EC 1.14.12.-). Catalysed by benzoate/toluate 1,2-dioxygenase subunit alpha: HZ99_02905; benzoate/toluate 1,2-dioxygenase subunit beta: HZ99_02910; benzoate/toluate 1,2-dioxygenase reductase component: HZ99_02915.
Step 8: 1,6-Dihydroxy-5-methylcyclohexa-2,4-dienecarboxylate => 2,3-Dihydroxytoluene. 1,6-Dihydroxy-5-methylcyclohexa-2,4-dienecarboxylate + NAD+ <=> 2,3-Dihydroxytoluene + CO2 + NADH + H+ (R05309, EC 1.3.1.-). Catalysed by dihydroxycyclohexadiene carboxylate dehydrogenase: benD.

[Homoprotocatechuate degradation, homoprotocatechuate => 2-oxohept-3-enedioate (module M00533, complete in this genome)]
Step 1: 3,4-Dihydroxyphenylacetate => 2-Hydroxy-5-carboxymethylmuconate semialdehyde. 3,4-Dihydroxyphenylacetate + Oxygen <=> 2-Hydroxy-5-carboxymethylmuconate semialdehyde (R03303, EC 1.13.11.15). Catalysed by 3,4-dihydroxyphenylacetate 2,3-dioxygenase: HZ99_06975.
Step 2: 2-Hydroxy-5-carboxymethylmuconate semialdehyde => 5-Carboxymethyl-2-hydroxymuconate. 2-Hydroxy-5-carboxymethylmuconate semialdehyde + NAD+ + H2O <=> 5-Carboxymethyl-2-hydroxymuconate + NADH + H+ (R04418, EC 1.2.1.60). Catalysed by 5-carboxymethyl-2-hydroxymuconic-semialdehyde dehydrogenase: HZ99_06970.
Step 3: 5-Carboxymethyl-2-hydroxymuconate <=> 5-Carboxy-2-oxohept-3-enedioate (R04379, EC 5.3.3.10). Catalysed by 5-carboxymethyl-2-hydroxymuconate isomerase: HZ99_06980.
Step 4: 5-Carboxy-2-oxohept-3-enedioate => 2-Hydroxyhepta-2,4-dienedioate. 5-Carboxy-2-oxohept-3-enedioate <=> 2-Hydroxyhepta-2,4-dienedioate + CO2 (R04380, EC 4.1.1.68). Catalysed by 5-oxopent-3-ene-1,2,5-tricarboxylate decarboxylase / 2-hydroxyhepta-2,4-diene-1,7-dioate isomerase: HZ99_06960, HZ99_06965.
Step 5: 2-Hydroxyhepta-2,4-dienedioate => 2-Oxohept-3-enedioate. 2-Oxohept-3-enedioate <=> 2-Hydroxyhepta-2,4-dienedioate (R04134, EC 5.3.3.-). Catalysed by 5-oxopent-3-ene-1,2,5-tricarboxylate decarboxylase / 2-hydroxyhepta-2,4-diene-1,7-dioate isomerase: HZ99_06960, HZ99_06965.

[Further reactions]
- 2-Hydroxymuconate <=> gamma-Oxalocrotonate (R03966, EC 5.3.2.6). Catalysed by 4-oxalocrotonate tautomerase: HZ99_03290.
- 2-Hydroxy-5-methyl-cis,cis-muconate <=> 2-Oxo-5-methyl-cis-muconate (R05389, EC 5.3.2.6). Catalysed by 4-oxalocrotonate tautomerase: HZ99_03290.
- 2-Oxo-2,3-dihydrofuran-5-acetate => 3-Oxoadipate. 2-Oxo-2,3-dihydrofuran-5-acetate + H2O <=> 3-Oxoadipate (R02991, EC 3.1.1.24). Catalysed by 3-oxoadipate enol-lactonase: HZ99_24585, HZ99_25400.
- Toluate => cis-1,2-Dihydroxy-4-methylcyclohexa-3,5-diene-1-carboxylate. Toluate + Oxygen + NADPH + H+ <=> cis-1,2-Dihydroxy-4-methylcyclohexa-3,5-diene-1-carboxylate + NADP+ (R05291, EC 1.14.12.-). Catalysed by benzoate/toluate 1,2-dioxygenase subunit alpha: HZ99_02905; benzoate/toluate 1,2-dioxygenase subunit beta: HZ99_02910; benzoate/toluate 1,2-dioxygenase reductase component: HZ99_02915.
- cis-1,2-Dihydroxy-4-methylcyclohexa-3,5-diene-1-carboxylate => 4-Methylcatechol. cis-1,2-Dihydroxy-4-methylcyclohexa-3,5-diene-1-carboxylate + NADP+ <=> 4-Methylcatechol + CO2 + NADPH + H+ (R05293, EC 1.3.1.67). Catalysed by dihydroxycyclohexadiene carboxylate dehydrogenase: benD.
- 3,4-Dihydroxybenzoate => 3-Carboxy-cis,cis-muconate. 3,4-Dihydroxybenzoate + Oxygen <=> 3-Carboxy-cis,cis-muconate (R01631, EC 1.13.11.3). Catalysed by protocatechuate 3,4-dioxygenase, alpha subunit: HZ99_24570; protocatechuate 3,4-dioxygenase, beta subunit: HZ99_24565.
- 3-Carboxy-cis,cis-muconate => 2-Carboxy-2,5-dihydro-5-oxofuran-2-acetate. 2-Carboxy-2,5-dihydro-5-oxofuran-2-acetate <=> 3-Carboxy-cis,cis-muconate (R03307, EC 5.5.1.2). Catalysed by 3-carboxy-cis,cis-muconate cycloisomerase: HZ99_24580.
- 2-Carboxy-2,5-dihydro-5-oxofuran-2-acetate => 2-Oxo-2,3-dihydrofuran-5-acetate. 2-Carboxy-2,5-dihydro-5-oxofuran-2-acetate <=> 2-Oxo-2,3-dihydrofuran-5-acetate + CO2 (R03470, EC 4.1.1.44). Catalysed by 4-carboxymuconolactone decarboxylase: HZ99_12525, HZ99_13900, HZ99_24590.
- 4-Hydroxybenzoate => 3,4-Dihydroxybenzoate. 4-Hydroxybenzoate + Oxygen + NADPH + H+ <=> 3,4-Dihydroxybenzoate + NADP+ + H2O (R01298, EC 1.14.13.2). Catalysed by p-hydroxybenzoate 3-monooxygenase: HZ99_25195.
- Benzoate => (1R,6S)-1,6-Dihydroxycyclohexa-2,4-diene-1-carboxylate. Benzoate + NADPH + H+ + Oxygen <=> (1R,6S)-1,6-Dihydroxycyclohexa-2,4-diene-1-carboxylate + NADP+ (R05622, EC 1.14.12.10). Catalysed by benzoate/toluate 1,2-dioxygenase subunit alpha: HZ99_02905; benzoate/toluate 1,2-dioxygenase subunit beta: HZ99_02910; benzoate/toluate 1,2-dioxygenase reductase component: HZ99_02915.
- Salicylate => Catechol. Salicylate + Oxygen + NADH + H+ <=> Catechol + CO2 + NAD+ + H2O (R00818, EC 1.14.13.1). Catalysed by salicylate hydroxylase: HZ99_03455.
- Phenol => 4-Hydroxybenzoate. 4-Hydroxybenzoate <=> Phenol + CO2 (R01238, EC 4.1.1.61). Catalysed by flavin prenyltransferase: HZ99_13660.
- 2-Chloromaleylacetate => 2-Maleylacetate. 2-Chloromaleylacetate + NADH <=> 2-Maleylacetate + NAD+ + Cl- (R05355, EC 1.3.1.32). Catalysed by maleylacetate reductase: HZ99_07110.
- 1-Hydroxy-2-naphthoate => Naphthalene-1,2-diol. 1-Hydroxy-2-naphthoate + NADH + H+ + Oxygen <=> Naphthalene-1,2-diol + CO2 + NAD+ + H2O (R05632, EC 1.14.13.1). Catalysed by salicylate hydroxylase: HZ99_03455.
- 3-Methylsalicylate => 2,3-Dihydroxytoluene. 3-Methylsalicylate + Oxygen + NADH + H+ <=> 2,3-Dihydroxytoluene + NAD+ + CO2 + H2O (R06915, EC 1.14.13.1). Catalysed by salicylate hydroxylase: HZ99_03455.
- 1-Hydroxymethylnaphthalene => 1-Naphthaldehyde. 1-Hydroxymethylnaphthalene + NAD+ <=> 1-Naphthaldehyde + NADH + H+ (R06917, EC 1.1.1.1). Catalysed by S-(hydroxymethyl)glutathione dehydrogenase / alcohol dehydrogenase: HZ99_24265; alcohol dehydrogenase: HZ99_24790.
- (2-Naphthyl)methanol => 2-Naphthaldehyde. (2-Naphthyl)methanol + NAD+ <=> 2-Naphthaldehyde + NADH + H+ (R06927, EC 1.1.1.1). Catalysed by S-(hydroxymethyl)glutathione dehydrogenase / alcohol dehydrogenase: HZ99_24265; alcohol dehydrogenase: HZ99_24790.
- 2-Bromomaleylacetate => 2-Maleylacetate. 2-Bromomaleylacetate + NADH + H+ <=> 2-Maleylacetate + NAD+ + Bromide (R07781, EC 1.3.1.32). Catalysed by maleylacetate reductase: HZ99_07110.
- 2-Fluorobenzoate => 6-Fluorocyclohexadiene-cis,cis-1,2-diol-1-carboxylate. 2-Fluorobenzoate + NADH + H+ + Oxygen <=> 6-Fluorocyclohexadiene-cis,cis-1,2-diol-1-carboxylate + NAD+ (R08101, EC 1.14.12.10). Catalysed by benzoate/toluate 1,2-dioxygenase subunit alpha: HZ99_02905; benzoate/toluate 1,2-dioxygenase subunit beta: HZ99_02910; benzoate/toluate 1,2-dioxygenase reductase component: HZ99_02915.
- 3-Fluorobenzoate => 5-Fluorocyclohexadiene-cis,cis-1,2-diol-1-carboxylate. 3-Fluorobenzoate + NADH + H+ + Oxygen <=> 5-Fluorocyclohexadiene-cis,cis-1,2-diol-1-carboxylate + NAD+ (R08109, EC 1.14.12.10). Catalysed by benzoate/toluate 1,2-dioxygenase subunit alpha: HZ99_02905; benzoate/toluate 1,2-dioxygenase subunit beta: HZ99_02910; benzoate/toluate 1,2-dioxygenase reductase component: HZ99_02915.
- 5-Fluorocyclohexadiene-cis,cis-1,2-diol-1-carboxylate => 4-Fluorocatechol. 5-Fluorocyclohexadiene-cis,cis-1,2-diol-1-carboxylate + NAD+ <=> 4-Fluorocatechol + NADH + CO2 + H+ (R08112, EC 1.3.1.25). Catalysed by dihydroxycyclohexadiene carboxylate dehydrogenase: benD.
- 4-Fluorobenzoate => 4-Fluorocyclohexadiene-cis,cis-1,2-diol-1-carboxylate. 4-Fluorobenzoate + NADH + H+ + Oxygen <=> 4-Fluorocyclohexadiene-cis,cis-1,2-diol-1-carboxylate + NAD+ (R08110, EC 1.14.12.10). Catalysed by benzoate/toluate 1,2-dioxygenase subunit alpha: HZ99_02905; benzoate/toluate 1,2-dioxygenase subunit beta: HZ99_02910; benzoate/toluate 1,2-dioxygenase reductase component: HZ99_02915.
- 4-Fluorocyclohexadiene-cis,cis-1,2-diol-1-carboxylate => 4-Fluorocatechol. 4-Fluorocyclohexadiene-cis,cis-1,2-diol-1-carboxylate + NAD+ <=> 4-Fluorocatechol + NADH + CO2 + H+ (R08113, EC 1.3.1.25). Catalysed by dihydroxycyclohexadiene carboxylate dehydrogenase: benD.

[Modules complete in this genome]
- Homoprotocatechuate degradation, homoprotocatechuate => 2-oxohept-3-enedioate (M00533)
- Benzoate degradation, benzoate => catechol / methylbenzoate => methylcatechol (M00551)
